adenosine nucleotides degradation II in an organism or community that the file does not name
Subsystem of filtered-Reactions.tbl (DriesClose/Validation-PaRMMoSaHN), a genome-scale metabolic model of an organism or community that the file does not name. It holds 28 reactions and 5 genes.

1. Adenosine 5'-monophosphate phosphohydrolase (rxn00132_c0), EC 3.1.3.5
   H2O + AMP => Phosphate + Adenosine  (cytosol)
   Genes: MAHDIM_06510 or MAHDIM_08245
   KEGG R00183; MetaNetX MNXR102037

2. Adenosine aminohydrolase (rxn01137_c0), EC 3.5.4.4
   H2O + H+ + Adenosine => NH3 + Inosine  (cytosol)
   Genes: MAHDIM_02080
   KEGG R01560; MetaNetX MNXR95432

3. inosine:phosphate alpha-D-ribosyltransferase (rxn01358_c0), EC 2.4.2.1
   Phosphate + Inosine <=> Ribose 1-phosphate + HYXN  (cytosol)
   Genes: MAHDIM_05750
   KEGG R01863; MetaNetX MNXR103347

4. Deoxyinosine:orthophosphate ribosyltransferase (rxn01985_c0), EC 2.4.2.2, 2.4.2.4
   Phosphate + Deoxyinosine <=> HYXN + deoxyribose-1-phosphate  (cytosol)
   Genes: MAHDIM_05750 or MAHDIM_07850
   KEGG R02748; MetaNetX MNXR103348

5. Deoxyguanosine:orthophosphate ribosyltransferase (rxn01446_c0), EC 2.4.2.2, 2.4.2.4
   Phosphate + Deoxyguanosine <=> Guanine + deoxyribose-1-phosphate  (cytosol)
   Genes: MAHDIM_05750 or MAHDIM_07850
   KEGG R01969; MetaNetX MNXR103346

6. guanosine:phosphate alpha-D-ribosyltransferase (rxn01548_c0), EC 2.4.2.1
   Phosphate + Guanosine <=> Ribose 1-phosphate + Guanine  (cytosol)
   Genes: MAHDIM_05750
   KEGG R02147; MetaNetX MNXR103345

7. Adenosine:phosphate alpha-D-ribosyltransferase (rxn01138_c0), EC 2.4.2.1
   Phosphate + Adenosine <=> Adenine + Ribose 1-phosphate  (cytosol)
   Genes: MAHDIM_05750
   KEGG R01561; MetaNetX MNXR103343

8. Deoxyadenosine:orthophosphate ribosyltransferase (rxn01859_c0), EC 2.4.2.1
   Phosphate + Deoxyadenosine <=> Adenine + deoxyribose-1-phosphate  (cytosol)
   Genes: MAHDIM_05750
   KEGG R02557; MetaNetX MNXR103344

9. deoxyuridine:orthophosphate 2-deoxy-D-ribosyltransferase (rxn01799_c0), EC 2.4.2.2, 2.4.2.4
   Phosphate + Deoxyuridine <=> Uracil + deoxyribose-1-phosphate  (cytosol)
   Genes: MAHDIM_05750 or MAHDIM_07850
   KEGG R02484; MetaNetX MNXR97818

10. purine-nucleoside:phosphate ribosyltransferase (rxn01684_c0), EC 2.4.2.1
   Phosphate + Nebularine <=> Ribose 1-phosphate + Purine  (cytosol)
   Genes: MAHDIM_05750
   KEGG R08368; MetaNetX MNXR103350

11. Cytidine-5'-monophosphate phosphohydrolase (rxn00363_c0), EC 3.1.3.5
   H2O + CMP => Phosphate + Cytidine  (cytosol)
   Genes: MAHDIM_06510 or MAHDIM_08245
   KEGG R00511; MetaNetX MNXR102034

12. Uridine 5'-monophosphate phosphohydrolase (rxn00708_c0), EC 3.1.3.5
   H2O + UMP => Phosphate + Uridine  (cytosol)
   Genes: MAHDIM_06510 or MAHDIM_08245
   KEGG R00963; MetaNetX MNXR102032

13. Inosine 5'-monophosphate phosphohydrolase (rxn00831_c0), EC 3.1.3.5
   H2O + IMP => Phosphate + Inosine  (cytosol)
   Genes: MAHDIM_06510 or MAHDIM_08245
   KEGG R01126; MetaNetX MNXR102030

14. Guanosine 5'-monophosphate phosphohydrolase (rxn00913_c0), EC 3.1.3.5
   H2O + GMP => Phosphate + Guanosine  (cytosol)
   Genes: MAHDIM_06510 or MAHDIM_08245
   KEGG R01227; MetaNetX MNXR100381

15. Thymidylate 5'-phosphohydrolase (rxn01145_c0), EC 3.1.3.5
   H2O + dTMP => Phosphate + Thymidine  (cytosol)
   Genes: MAHDIM_06510 or MAHDIM_08245
   KEGG R01569; MetaNetX MNXR102035

16. 2'-Deoxycytidine 5'-monophosphate phosphohydrolase (rxn01218_c0), EC 3.1.3.5
   H2O + dCMP => Phosphate + Deoxycytidine  (cytosol)
   Genes: MAHDIM_06510 or MAHDIM_08245
   KEGG R01664; MetaNetX MNXR102033

17. 2'-Deoxyguanosine 5'-monophosphate phosphohydrolase (rxn01445_c0), EC 3.1.3.5
   H2O + dGMP => Phosphate + Deoxyguanosine  (cytosol)
   Genes: MAHDIM_06510 or MAHDIM_08245
   KEGG R01968; MetaNetX MNXR102038

18. 2'-Deoxyadenosine 5'-monophosphate phosphohydrolase (rxn01507_c0), EC 3.1.3.5
   H2O + dAMP => Phosphate + Deoxyadenosine  (cytosol)
   Genes: MAHDIM_06510 or MAHDIM_08245
   KEGG R02088; MetaNetX MNXR102036

19. Deoxyadenosine aminohydrolase (rxn01858_c0), EC 3.5.4.4
   H2O + H+ + Deoxyadenosine => NH3 + Deoxyinosine  (cytosol)
   Genes: MAHDIM_02080
   KEGG R02556; MetaNetX MNXR97076

20. 2'-Deoxyuridine 5'-monophosphate phosphohydrolase (rxn01521_c0), EC 3.1.3.5
   H2O + dUMP => Phosphate + Deoxyuridine  (cytosol)
   Genes: MAHDIM_06510 or MAHDIM_08245
   KEGG R02102; MetaNetX MNXR102028

21. Nicotinamide ribonucleotide phosphohydrolase (rxn01670_c0), EC 3.1.3.5
   H2O + Nicotinamide ribonucleotide => Phosphate + N-Ribosylnicotinamide  (cytosol)
   Genes: MAHDIM_06510 or MAHDIM_08245
   KEGG R02323; MetaNetX MNXR101970

22. N-Ribosylnicotinamide:orthophosphate ribosyltransferase (rxn01646_c0), EC 2.4.2.1
   Phosphate + N-Ribosylnicotinamide => H+ + Ribose 1-phosphate + Nicotinamide  (cytosol)
   Genes: MAHDIM_05750
   KEGG R02294; MetaNetX MNXR103048

23. Xanthosine 5'-phosphate phosphohydrolase (rxn01961_c0), EC 3.1.3.5
   H2O + XMP => Phosphate + Xanthosine  (cytosol)
   Genes: MAHDIM_06510 or MAHDIM_08245
   KEGG R02719; MetaNetX MNXR102029

24. Xanthosine:orthophosphate ribosyltransferase (rxn01649_c0), EC 2.4.2.1
   Phosphate + Xanthosine => Ribose 1-phosphate + XAN  (cytosol)
   Genes: MAHDIM_05750
   KEGG R02297; MetaNetX MNXR103349

25. Nicotinate D-ribonucleotide phosphohydrolase (rxn02400_c0), EC 3.1.3.5
   H2O + Nicotinate ribonucleotide => Phosphate + Nicotinate D-ribonucleoside  (cytosol)
   Genes: MAHDIM_06510 or MAHDIM_08245
   KEGG R03346; MetaNetX MNXR102027

26. Nicotinate D-ribonucleoside:orthophosphate ribosyltransferase (rxn01647_c0), EC 2.4.2.1
   Phosphate + Nicotinate D-ribonucleoside => H+ + Ribose 1-phosphate + Niacin  (cytosol)
   Genes: MAHDIM_05750
   KEGG R02295; MetaNetX MNXR102011

27. 5'-ribonucleotide phosphohydrolase (rxn05050_c0), EC 3.1.3.5
   H2O + 5'-Ribonucleotide => Phosphate + H+ + Ribonucleoside  (cytosol)
   Genes: MAHDIM_06510 or MAHDIM_08245
   KEGG R07297; MetaNetX MNXR110972

28. 5'-nucleotidase (dIMP) (rxn09010_c0), EC 3.1.3.5
   H2O + dIMP => Phosphate + Deoxyinosine  (cytosol)
   Genes: MAHDIM_06510 or MAHDIM_08245

Genes: MAHDIM_06510, MAHDIM_08245, MAHDIM_02080, MAHDIM_05750, MAHDIM_07850